Path2Models BMID000000140386: Dioxin degradation
Organism: Deinococcus deserti (strain VCD115 / DSM 17065 / LMG 22923)
6 reactions and 5 genes.
The model assigns no subsystems; reactions are grouped by the KEGG pathway of their KEGG reaction, so a group may be only a fragment of its pathway. Arrows are two-way because the pipeline did not curate directions.

- H(+) + NADH(2-) + biphenyl + dioxygen <-> (1S,2R)-3-phenylcyclohexa-3,5-diene-1,2-diol + NAD(+) in the intracellular. biphenyl,NADH2:oxygen oxidoreductase (2,3-hydroxylating) (EC 1.14.12.18), encoded by Deide_16700. KEGG R05263.
- H(+) + biphenyl + dioxygen + NADPH <-> (1S,2R)-3-phenylcyclohexa-3,5-diene-1,2-diol + NADP(+) in the intracellular. biphenyl,NADH:oxygen oxidoreductase (2,3-hydroxylating) (EC 1.14.12.18), encoded by Deide_16700. KEGG R05264.
- H(+) + dioxygen + NADPH + 4-chlorobiphenyl <-> NADP(+) + (1S,2R)-3-(4-chlorophenyl)cyclohexa-3,5-diene-1,2-diol in the intracellular. R05262 (EC 1.14.12.18), encoded by Deide_16700. KEGG R05262.
- H(+) + NADH(2-) + dioxygen + 4-chlorobiphenyl <-> (1S,2R)-3-(4-chlorophenyl)cyclohexa-3,5-diene-1,2-diol + NAD(+) in the intracellular. biphenyl,NADH:oxygen oxidoreductase (2,3-hydroxylating) (EC 1.14.12.18), encoded by Deide_16700. KEGG R05261.
- H(+) + NADH(2-) + acetyl-CoA(4-) <-> CoA + acetaldehyde + NAD(+) in the intracellular. acetaldehyde:NAD+ oxidoreductase (CoA-acetylating) (EC 1.2.1.10), encoded by MetaCyc_GHOM_3326_MONOMER or MetaCyc_GHOM_3043_MONOMER or MetaCyc_GHOM_517_MONOMER. KEGG R00228.
- H(+) + (3E)-2-oxohex-3-enedioate <-> CO(2) + 2-Hydroxy-2,4-pentadienoate in the intracellular. 4-Oxalocrotonate carboxy-lyase (EC 4.1.1.77), encoded by MetaCyc_GHOM_3276_MONOMER. KEGG R02602.

Genes: Deide_16700, MetaCyc_GHOM_3326_MONOMER, MetaCyc_GHOM_3043_MONOMER, MetaCyc_GHOM_517_MONOMER, MetaCyc_GHOM_3276_MONOMER